Arnold2014_WT_cold_Loopless_Rmax (HAHerrmann/FluxSamplingCol0Fum2): genome-scale metabolic model of Arabidopsis thaliana
File Arnold2014_WT_cold_Loopless_Rmax.xml in the GitHub repository HAHerrmann/FluxSamplingCol0Fum2.

The model has 552 reactions, 504 metabolites and 633 genes. Metabolites by compartment: chloroplast 201, cytosol 156, mitochondrion 91, peroxisome 54, lumen 1, intermembraneSpace 1.

Subsystems (reactions, genes):
- transport: 124, 0
- export: 89, 0
- nucleotide metabolism: 20, 21
- pyruvate metabolism: 19, 24
- proline synthesis: 13, 7
- photorespiration: 11, 29
- histidine synthesis: 10, 11
- IMP synthesis: 10, 12
- starch degradation: 8, 10
- glycolysis: 8, 28
- import: 8, 0
- Shikimate pathway: 7, 10
- arginine synthesis: 7, 8
- glutamate synthesis: 7, 9
- glycine synthesis: 7, 17
- lysine synthesis: 7, 11
- starch synthesis: 6, 15
- cysteine synthesis: 6, 13
- isoleucine synthesis: 6, 9
- leucine synthesis: 6, 14
- methionine synthesis: 6, 13
- tryptophan synthesis: 6, 15
- light reactions: 5, 55
- Calvin-Benson cycle: 5, 19
- tricarboxylic acid cycle: 5, 16
- pentose phosphate pathway: 5, 15
- aspartate synthesis: 5, 11
- glutamate degradation: 5, 12
- proline degradation: 5, 3
- UMP synthesis: 5, 4
- Calvin-Benson cycle, glycolysis: 4, 13
- Calvin-Benson cycle, pentose phosphate pathway: 4, 6
- sucrose synthesis: 4, 6
- gluconeogenesis, glycolysis: 4, 12
- tricarboxylic acid cycle, glyoxylate cycle: 4, 8
- oxidative phosphorylation: 4, 66
- ADN salvage: 4, 10
- sulfur assimilation: 4, 11
- leucine synthesis, valine synthesis: 4, 4
- biomass reaction: 4, 0
- sucrose synthesis, gluconeogenesis, glycolysis: 3, 10
- sucrose degradation: 3, 10
- cellulose synthesis: 3, 10
- gluconeogenesis: 3, 11
- pyruvate decarboxylation: 3, 7
- pyrophosphate recycling: 3, 9
- THF recycling: 3, 4
- nitrate assimilation: 3, 4
- alanine synthesis: 3, 4
- glutamine synthesis: 3, 7
- methionine synthesis, threonine synthesis: 3, 4
- serine synthesis: 3, 6
- GMP synthesis: 3, 5
- maintenance: 3, 0
- Exchange and demand reactions: 3, 0
- trehalose synthesis: 2, 13
- photorespiration, glycine synthesis: 2, 4
- actyl-coenzyme A synthesis: 2, 7
- fatty acid synthesis: 2, 7
- carbon fixation: 2, 14
- methionine synthesis, THF recycling: 2, 10
- phenylalanine synthesis, tyrosine synthesis: 2, 4
- AMP synthesis: 2, 4
- starch degradation, sucrose degradation: 1, 1
- sucrose synthesis, sucrose degradation, gluconeogenesis: 1, 3
- sucrose synthesis, sucrose degradation: 1, 3
- sucrose synthesis, sucrose degradation, pyrophosphate recycling: 1, 2
- pyruvate decarboxylation, tricarboxylic acid cycle: 1, 3
- tricarboxylic acid cycle, oxidative phosphorylation: 1, 12
- PRPP synthesis: 1, 4
- TRX recycling: 1, 4
- arginine synthesis, UMP synthesis: 1, 2
- arginine synthesis, IMP synthesis, AMP synthesis: 1, 1
- asparagine synthesis, lysine synthesis, methionine synthesis: 1, 3
- isoleucine synthesis, leucine synthesis, valine synthesis: 1, 2
- lysine synthesis, methionine synthesis, threonine synthesis: 1, 6
- phenylalanine synthesis: 1, 6
- serine racemization: 1, 1
- threonine synthesis: 1, 3
- tyrosine synthesis: 1, 1
- valine synthesis: 1, 3
- CTP synthesis: 1, 5
- im-/export: 1, 0

Biomass reaction Carbon limiting biomass: 0.40478 Guanosine triphosphate [cytosol] + 96.8832 Proline [cytosol] + 14.7742 Fructose [cytosol] + 103.376 Glutamate [cytosol] + 33.8494 Glucose [cytosol] + 29.8197 Histidine [cytosol] + 42.3346 Tyrosine [cytosol] + 779.97 Malonyl-acyl-carrier-protein [chloroplast] + 1.30199 Succinate [mitochondrion] + 0.31189 Shikimate [chloroplast] + 27.9121 Cysteine [cytosol] + 38.112 Malate [mitochondrion] + 2.27742 Maltose [cytosol] + 227.347 Starch, X+2 glucose units [chloroplast] + 132.782 Serine [cytosol] + 77.5839 Fumarate [mitochondrion] + 131.213 Valine [cytosol] + 45.3982 Sucrose [cytosol] + 142.422 Leucine [cytosol] + 1.15818 Trehalose [cytosol] + 90.6841 Aspartate [cytosol] + 0.37141 2-Deoxyguanosine 5-triphosphate [cytosol] + 80.5717 Isoleucine [cytosol] + 0.61307 Uridine triphosphate [cytosol] + 45.7267 Glutamine [cytosol] + 15.0859 Tryptophan [cytosol] + 363.883 Cellulose, 2 repeat units [cytosol] + 207.461 Alanine [cytosol] + 92.8976 Lysine [cytosol] + 64.1977 Arginine [cytosol] + 0.40366 2-Deoxycytidine 5-triphosphate [cytosol] + 0.69281 2-Deoxythymidine 5-triphosphate [cytosol] + 59.6508 Phenylalanine [cytosol] + 14.6073 Ornithine [chloroplast] + 125.429 Threonine [cytosol] + 5.53164 Urea [mitochondrion] + 245.77 Glycine [cytosol] + 0.58559 Adenosine triphosphate [cytosol] + 0.15305 GABA, 4-Aminobutyrate [cytosol] + 30.3798 Methionine [cytosol] + 0.49638 Cytidine triphosphate [cytosol] + 0.68091 2-Deoxyadenosine 5-triphosphate [cytosol] + 61.8204 Asparagine [cytosol] => 779.97 Acyl-carrier protein [chloroplast] + 2673.89 H+, proton [chloroplast]

Biomass reaction Nitrogen limiting biomass: 0.42916 Guanosine triphosphate [cytosol] + 164.003 Proline [cytosol] + 10.6691 Fructose [cytosol] + 176.895 Glutamate [cytosol] + 23.5392 Glucose [cytosol] + 50.5994 Histidine [cytosol] + 71.7365 Tyrosine [cytosol] + 826.957 Malonyl-acyl-carrier-protein [chloroplast] + 1.62992 Succinate [mitochondrion] + 0.19059 Shikimate [chloroplast] + 47.3624 Cysteine [cytosol] + 10.8986 Malate [mitochondrion] + 5.37965 Maltose [cytosol] + 335.543 Starch, X+2 glucose units [chloroplast] + 224.023 Serine [cytosol] + 11.5874 Fumarate [mitochondrion] + 222.618 Valine [cytosol] + 87.0151 Sucrose [cytosol] + 241.743 Leucine [cytosol] + 2.82436 Trehalose [cytosol] + 154.489 Aspartate [cytosol] + 0.39378 2-Deoxyguanosine 5-triphosphate [cytosol] + 136.842 Isoleucine [cytosol] + 0.65 Uridine triphosphate [cytosol] + 84.1204 Glutamine [cytosol] + 26.6481 Tryptophan [cytosol] + 363.883 Cellulose, 2 repeat units [cytosol] + 351.016 Alanine [cytosol] + 159.107 Lysine [cytosol] + 142.535 Arginine [cytosol] + 0.42798 2-Deoxycytidine 5-triphosphate [cytosol] + 0.73455 2-Deoxythymidine 5-triphosphate [cytosol] + 101.656 Phenylalanine [cytosol] + 9.64682 Ornithine [chloroplast] + 204.616 Threonine [cytosol] + 10.3653 Urea [mitochondrion] + 415.158 Glycine [cytosol] + 0.62086 Adenosine triphosphate [cytosol] + 0.58323 GABA, 4-Aminobutyrate [cytosol] + 51.8182 Methionine [cytosol] + 0.52628 Cytidine triphosphate [cytosol] + 0.72193 2-Deoxyadenosine 5-triphosphate [cytosol] + 110.85 Asparagine [cytosol] => 826.957 Acyl-carrier protein [chloroplast] + 5581.92 H+, proton [chloroplast]